2015_08_06_model (marichards/methanococcus), a genome-scale metabolic model of an organism or community that the file does not name: subsystems with one or two reactions

Protocatechuate branch of beta-ketoadipate pathway
- H + 4-Carboxymuconolactone -> 3-oxoadipate-enol-lactone + CO2 in the cytosol. 4-Carboxymuconolactone carboxy-lyase (EC 4.1.1.44), encoded by mmp0807 or mmp0486.

Glyoxylate Bypass
- H + Oxaloacetate + NADH -> L-Malate + NAD in the cytosol. (S)-malate:NAD+ oxidoreductase (EC 1.1.1.37), encoded by mmp0645.

Lysine Degradation
- L-Lysine <-> L-beta-Lysine in the cytosol. L-Lysine 2,3-aminomutase (EC 5.4.3.2), encoded by mmp0861.

Serine Biosynthesis
- NAD + 3-Phosphoglycerate <-> H + NADH + 3-Phosphonooxypyruvate in the cytosol. 3-Phospho-D-glycerate:NAD+ 2-oxidoreductase (EC 1.1.1.95), encoded by mmp1588 or mmp0870.

Polyamine Metabolism
- H + S-Adenosyl-L-methionine -> CO2 + S-Adenosylmethioninamine in the cytosol. S-Adenosyl-L-methionine carboxy-lyase (EC 4.1.1.50), encoded by mmp1583.
- Putrescine + S-Adenosylmethioninamine -> H + 5-Methylthioadenosine + Spermidine in the cytosol. S-Adenosylmethioninamine:putrescine 3-aminopropyltransferase (EC 2.5.1.16), encoded by mmp1584.

Selenocysteine Metabolism
- H2O + ATP + Selenide <-> 2 H + AMP + Selenophosphate + Phopshate in the cytosol. ATP:selenide, water phosphotransferase (EC 2.7.9.3), encoded by mmp0904.

Creatine and Creatinine Degradation
- H + H2O + Cytosine -> NH3 + Uracil in the cytosol. Cytosine aminohydrolase (EC 3.5.4.1), encoded by mmp0869.

Ribosome LSU (Bacteria)
- -> Protein_biosynthesis in the cytosol. Protein biosynthesis, encoded by mmp1060 and mmp0326 and mmp0946 and mmp0575 and mmp0397 and mmp1592 and mmp1255 and mmp1011 and mmp1026 and mmp1474 and mmp0697 and mmp1510 and mmp0263 and mmp1614 and mmp0584 and mmp1496 and mmp0414 and mmp1616.

Threonine and Homoserine Biosynthesis
- H2O + O-Phospho-L-homoserine -> H + L-Threonine + Phosphate in the cytosol. O-Phospho-L-homoserine phospho-lyase (adding water) (EC 4.2.3.1, 4.2.99.2), encoded by mmp0135.
- H2O + 4-Phosphonooxy-threonine -> H + Phosphate + 4-Hydroxy-L-threonine in the cytosol. O-Phospho-4-hydroxy-L-threonine phospho-lyase (adding water) (EC 4.2.3.1), encoded by mmp0135.

Acetoin, Butanediol Metabolism
- H + ALCTT -> CO2 + ACTN in the cytosol. 2-Acetolactate carboxy-lyase (EC 4.1.1.5), encoded by mmp0613.

Formaldehyde Assimilation: Ribulose Monophosphate Pathway
- D-fructose-6-phosphate + L-Glutamine <-> L-Glutamate + D-Glucosamine_phosphate in the cytosol. L-Glutamine:D-fructose-6-phosphate aminotransferase (hexose (EC 2.6.1.16), encoded by mmp1680.

DNA-Replication
- -> DNA_replication in the cytosol. DNA replication, encoded by (mmp0402 or mmp1397) and mmp1516 and mmp0594 and mmp0956 and mmp1286 and mmp0970.

Alanine Biosynthesis
- L-Alanine <-> D-Alanine in the cytosol. L-Alanine racemase (EC 5.1.1.1), encoded by mmp1512.

Folate Biosynthesis; Pentose Phosphate Pathway
- Sedoheptulose7-phosphate + Glyceraldehyde3-phosphate <-> D-fructose-6-phosphate + D-Erythrose4-phosphate in the cytosol. Sedoheptulose-7-phosphate:D-glyceraldehyde-3-phosphate (EC 2.2.1.2), encoded by mmp1308.

N-Linked Glycosylation in Bacteria
- UDP-N-acetylglucosamine <-> UDP-N-acetyl-D-galactosamine in the cytosol. UDP-N-acetyl-D-glucosamine 4-epimerase (EC 5.1.3.7), encoded by mmp1090.
- UDP-glucose <-> UDP-galactose in the cytosol. UDPglucose 4-epimerase (EC 5.1.3.2), encoded by mmp1090.

Valine, Leucine, and Isoleucine Biosynthesis
- ALCTT <-> 2-Oxo-3-hydroxyisovalerate in the cytosol. 2-Acetolactate methylmutase (EC 5.4.99.3, 1.1.1.86), encoded by mmp0654.

Phenylalanine and Tyrosine Branches from Chorismate
- Oxaloacetate + Pretyrosine <-> L-Aspartate + Prephenate in the cytosol. L-Aspartate:2-oxoglutarate aminotransferase (EC 2.6.1.57, 2.6.1.78), encoded by mmp1072 or mmp1527.
- H + Prephenate -> CO2 + H2O + Phenylpyruvate in the cytosol. Prephenate hydro-lyase (decarboxylating) (EC 4.2.1.51, 4.2.1.91), encoded by mmp1528.

Pyridoxin(Vitamin B6) Biosynthesis
- L-Glutamine + Glyceraldehyde3-phosphate + D-Ribulose5-phosphate -> 2 H + 3 H2O + Phosphate + L-Glutamate + Pyridoxal_phosphate in the cytosol. rxn05144, encoded by mmp0103 or mmp1656.

Branched Chain Amino Acid Degradation Regulons
- H + CoA + ATP + Acetoacetate -> PPi + AMP + Acetoacetyl-CoA in the cytosol. Acetoacetate:CoA ligase (AMP-forming) (EC 6.2.1.16), encoded by mmp0566.
- 2 Acetyl-CoA -> CoA + Acetoacetyl-CoA in the cytosol. Acetyl-CoA:acetyl-CoA C-acetyltransferase (EC 2.3.1.16, 2.3.1.9), encoded by mmp1212.

tRNA Modification (Bacteria); rRNA Modification (Bacteria)
- ribose-5-phosphate + Uracil -> H2O + Pseudouridine_5'-phosphate in the cytosol. Uracil hydro-lyase (adding D-ribose 5-phosphate) (EC 4.2.1.70), encoded by mmp0268.

Glycine Reductase, Sarcosine Reductase, and Betaine Reductase
- Reduced thioredoxin + H2O2 -> Oxidized thioredoxin + 2 H2O in the cytosol. hydrogen peroxide reductase (thioredoxin) (EC 1.11.1.-), encoded by mmp1635 or mmp0958.

Branched Chain Amino Acid Biosynthesis; Acetoin, Butanediol Metabolism
- 2-Hydroxyethyl-ThPP + 2-Oxobutyrate <-> 2-Aceto-2-hydroxybutanoate + TPP in the cytosol. (S)-2-Aceto-2-hydroxybutanoate pyruvate-lyase (carboxylating) (EC 2.2.1.6), encoded by mmp0651 and mmp0650.

tRNA Modification (Bacteria)
- -> RNA_transcription in the cytosol. RNA transcription, encoded by mmp1526 and mmp0323.

Nitrogen Fixation
- 16 H2O + 16 ATP + 4 Reducedferredoxin + N2 -> 6 H + 16 Phosphate + 16 ADP + 2 NH3 + 4 Oxidizedferredoxin + H2 in the cytosol. reduced ferredoxin:dinitrogen oxidoreductase (ATP-hydrolysing) (EC 1.18.6.1), encoded by mmp0853 and mmp0856 and mmp0857 and mmp0858 and mmp0859 and mmp0860.

Methionine Degradation
- H + Pyruvate + TPP -> CO2 + 2-Hydroxyethyl-ThPP in the cytosol. pyruvate:thiamin diphosphate acetaldehydetransferase (EC 1.2.4.1, 2.2.1.6, 4.1.1.1), encoded by mmp0651 and mmp0650.

Pyruvate Alanine Serine Interconversions
- H2O + L-Alanine + NAD <-> H + NADH + NH3 + Pyruvate in the cytosol. L-Alanine:NAD+ oxidoreductase (deaminating) (EC 1.4.1.1), encoded by mmp1513.

Sphingolipid Biosynthesis; Biotin Biosynthesis
- H + L-Alanine + Pimeloyl-CoA -> CO2 + CoA + 8-Amino-7-oxononanoate in the cytosol. 6-Carboxyhexanoyl-CoA:L-alanine C-carboxyhexanoyltransferase (EC 2.3.1.47), encoded by mmp1574.

Pentose Phosphate Pathway; De Novo Purine Biosynthesis
- ATP + ribose-5-phosphate <-> AMP + PRPP in the cytosol. ATP:D-ribose-5-phosphate pyrophosphotransferase (EC 2.7.6.1), encoded by mmp0410.

Pyruvate:Ferredoxin Oxidoreductase
- H + CO2 + Acetyl-CoA + Reducedferredoxin <-> CoA + Oxidizedferredoxin + Pyruvate in the cytosol. Pyruvate Oxidoreductase (EC 1.2.7.1), encoded by mmp1504 and mmp1502 and mmp1505 and mmp1507 and mmp1503 and mmp1506.

Sucrose Metabolism; Teichuronic Acid Biosynthesis
- H2O + 2 NAD + UDP-glucose <-> 3 H + 2 NADH + UDPglucuronate in the cytosol. UDPglucose:NAD+ oxidoreductase (EC 1.1.1.22), encoded by mmp0706.

tRNA Aminoacylation; Heme and Siroheme Biosynthesis
- H + ATP + L-Glutamate + tRNA-Glu -> PPi + AMP + L-Glutamyl-tRNA-Glu in the cytosol. L-Glutamate:tRNA(Glu) ligase (AMP-forming) (EC 6.1.1.17, 6.1.1.24), encoded by mmp1011.

cAMP Signaling in Bacteria; Purine Conversions
- Adenine + PRPP -> PPi + AMP in the cytosol. AMP:pyrophosphate phosphoribosyltransferase (EC 2.4.2.7, 2.4.2.8), encoded by mmp0660 or mmp0145.

Folate Biosynthesis; Tryptophan Synthesis
- L-Glutamine + Chorismate <-> L-Glutamate + ADC in the cytosol. chorismate:L-glutamine aminotransferase (EC 2.6.1.85), encoded by mmp1005.

L-Fucose Utilization
- L-Fuculose1-phosphate <-> Glycerone-phosphate + L-Lactaldehyde in the cytosol. L-Fuculose-1-phosphate lactaldehyde-lyase (EC 4.1.2.17), encoded by mmp1187.

HMG CoA Synthesis
- H + CoA + ATP + Palmitate -> PPi + AMP + Palmitoyl-CoA in the cytosol. Palmitate:CoA ligase (AMP-forming) (EC 6.2.1.3), encoded by mmp0566.

Histidine Biosynthesis; Purine Conversions
- L-Aspartate + GTP + IMP -> 2 H + Phosphate + Adenylosuccinate + GDP in the cytosol. IMP:L-aspartate ligase (GDP-forming) (EC 6.3.4.4), encoded by mmp1432.

cAMP Signaling in Bacteria
- ATP -> PPi + cAMP in the cytosol. ATP pyrophosphate-lyase (cyclizing) (EC 4.6.1.1), encoded by mmp1064 or mmp1120.

Methionine Biosynthesis/Degradation
- H2O + S-Adenosyl-homocysteine <-> Homocysteine + Adenosine in the cytosol. S-Adenosyl-L-homocysteine hydrolase (EC 3.3.1.1), encoded by mmp0920.

Lysine Biosynthesis DAP Pathway; Threonine and Homoserine Biosynthesis
- H + ATP + L-Aspartate <-> ADP + 4-Phospho-L-aspartate in the cytosol. ATP:L-aspartate 4-phosphotransferase (EC 2.7.2.4), encoded by mmp1017.

Branched Chain Amino Acid Synthesis; Acetoin, Butanediol Metabolism
- ALCTT + TPP <-> Pyruvate + 2-Hydroxyethyl-ThPP in the cytosol. 2-Acetolactate pyruvate-lyase (carboxylating) (EC 2.2.1.6), encoded by mmp0651 and mmp0650.

Peptidoglycan Biosynthesis; Amino Acid Biosynthesis
- ATP + NH3 + Undecaprenyl-diphospho-N-acetylmuramoyl-N-acetylglucosamine-L-alanyl-D-glutamyl-L-lysyl-D-alanyl-D-alanine -> H + Phosphate + ADP + Undecaprenyl-diphospho-N-acetylmuramoyl-N-acetylglucosamine-L-alanyl-D-glutaminyl-L-lysyl-D-alanyl-D-alanine in the cytosol. Undecaprenyl-diphospho-N-acetylmuramoyl-(N-acetylglucosamine)- (EC 6.3.1.2), encoded by mmp1206.

Glycolysis and Gluconeogenesis; Theronine and Homoserine Biosynthesis
- 2-Phospho-D-glycerate <-> 3-Phosphoglycerate in the cytosol. 2-Phospho-D-glycerate 2,3-phosphomutase (EC 5.4.2.1, 5.4.2.4), encoded by mmp0598 or mmp1439 or mmp0112.

Glycogen Metabolism
- H + Phosphate + Glycogen <-> Glucose-1-phosphate + glycogenn-1 in the cytosol. cpd00155 phosphorylase (EC 2.4.1.1), encoded by mmp1220.

Thioredoxin-disulfide Reductase; Pyrimidine Conversions
- H + Oxidized thioredoxin + NADPH <-> Reduced thioredoxin + NADP in the cytosol. TRDR (EC 1.6.4.5, 1.8.1.9), encoded by mmp0959.

Sucrose Metabolism
- UTP + Glucose-1-phosphate <-> PPi + UDP-glucose in the cytosol. UTP:alpha-D-glucose-1-phosphate uridylyltransferase (EC 2.7.7.9), encoded by mmp1091.

Peptide Methionine Sufoxide Reductase
- Oxidized thioredoxin + L-Methionine + H2O <-> Reduced thioredoxin + L-Methionine_S-oxide in the cytosol. L-methionine:oxidized-thioredoxin S-oxidoreductase (EC 1.8.4.13, 1.8.4.14), encoded by mmp0848.

Lysine Biosynthesis; Threonine and Homoserine Biosynthesis
- NADPH + 4-Phospho-L-aspartate -> NADP + Phosphate + L-Aspartate4-semialdehyde in the cytosol. L-Aspartate-4-semialdehyde:NADP+ oxidoreductase (phosphorylating) (EC 1.2.1.11), encoded by mmp1391.

Glycine and Serine Utilization
- NAD + Dihydrolipolprotein <-> H + NADH + Lipoylprotein in the cytosol. dihydrolipoylprotein:NAD+ oxidoreductase (EC 1.8.1.4), encoded by mmp1332.

Isoprenoid Biosynthesis
- Isopentenyldiphosphate + Farnesyldiphosphate -> PPi + trans_trans_cis-Geranylgeranyl_diphosphate in the cytosol. Farnesyl diphosphate:Isopentenyl diphosphate farnesyl transferase (EC 2.5.1.-), encoded by mmp1345.

Mannose Metabolism
- D-mannose-6-phosphate <-> D-Mannose1-phosphate in the cytosol. D-Mannose 6-phosphate 1,6-phosphomutase (EC 5.4.2.8), encoded by mmp1372 or mmp1077.

Succinate Dehydrogenase
- Fumarate + FADH2 -> Succinate + FAD in the cytosol. Succinate:(acceptor) oxidoreductase (EC 1.3.99.1), encoded by mmp1277 and mmp1067.

Coenzyme B12 Synthesis
- H + Precorrin_8 <-> Hydrogenobyrinate in the cytosol. Precorrin 8X 11,12-methylmutase (EC 5.4.1.2), encoded by mmp0330.

Glycine and Serine Utilization; Serine Biosynthesis
- H2O + phosphoserine -> H + Phosphate + L-Serine in the cytosol. L-O-Phosphoserine phosphohydrolase (EC 3.1.3.3), encoded by mmp0542 or mmp0541.

HPr Catabolite Repression System
- H2O + PPi -> 2 H + 2 Phosphate in the cytosol. Pyrophosphate phosphohydrolase (EC 3.6.1.1), encoded by mmp0219.

Polyamine Metabnolism; Arginine and Ornithine Degradation
- H2O + Agmatine -> Putrescine + Urea in the cytosol. Agmatine amidinohydrolase (EC 3.5.3.11), encoded by mmp1585.

Non-Growth Associated Maintenance
- H2O + ATP -> H + Phosphate + ADP in the cytosol. ATP phosphohydrolase (protein-secreting) (EC 3.6.1.3, 3.6.1.5, 3.6.1.8, 3.6.1.15, 3.6.3.1, 3.6.3.2, 3.6.3.3, 3.6.3.4, 3.6.3.5, 3.6.3.6, 3.6.3.7, 3.6.3.8, 3.6.3.9, 3.6.3.10, 3.6.3.11, 3.6.3.12, 3.6.3.14, 3.6.3.15, 3.6.3.16, 3.6.3.17, 3.6.3.18, 3.6.3.19, 3.6.3.20, 3.6.3.21, 3.6.3.22, 3.6.3.23, 3.6.3.24, 3.6.3.25, 3.6.3.26, 3.6.3.27, 3.6.3.28, 3.6.3.29, 3.6.3.30, 3.6.3.31, 3.6.3.32, 3.6.3.33, 3.6.3.34, 3.6.3.35, 3.6.3.36, 3.6.3.37, 3.6.3.38, 3.6.3.39, 3.6.3.40, 3.6.3.41, 3.6.3.42, 3.6.3.43, 3.6.3.44, 3.6.3.46, 3.6.3.47, 3.6.3.48, 3.6.3.49, 3.6.3.50, 3.6.3.51, 3.6.3.52, 3.6.3.53, 3.6.4.1, 3.6.4.2, 3.6.4.3, 3.6.4.4, 3.6.4.5, 3.6.4.6, 3.6.4.7, 3.6.4.8, 3.6.4.9, 3.6.4.10, 3.6.4.11, 3.6.1.-), no gene assigned.

Hydroxyaromatic Decarboxylase Family
- H + 3-Octaprenyl-4-hydroxybenzoate -> CO2 + 2-Octaprenylphenol in the cytosol. Octaprenyl-hydroxybenzoate decarboxylase (EC 4.1.1.-), encoded by mmp1288 and mmp1552.

Sulfate Assimilation
- 4 H + Sulfite + 3 NADPH -> 3 H2O + 3 NADP + H2S in the cytosol. hydrogen-sulfide:NADP+ oxidoreductase (EC 1.8.1.2, 1.8.2.2), encoded by mmp0078.
- H + ATP + Sulfate -> PPi + APS in the cytosol. ATP:sulfate adenylyltransferase (EC 2.7.7.4), encoded by mmp0941.

dTDP-Rhamnose Synthesis
- TTP + Glucose-1-phosphate -> PPi + dTDPglucose in the cytosol. dTTP:alpha-D-glucose-1-phosphate thymidylyltransferase (EC 2.7.7.24, 2.7.7.33), encoded by mmp1076.
- dTDPglucose -> H2O + dTDP-4-oxo-6-deoxy-D-glucose in the cytosol. dTDPglucose 4,6-hydro-lyase (EC 4.2.1.46), encoded by mmp1090.

Glycine and Serine Utilization; Serine Biosynthesis; Pyridoxin Biosynthesis
- 3-Phosphonooxypyruvate + L-Glutamate -> 2-Oxoglutarate + phosphoserine in the cytosol. 3-Phosphoserine:2-oxoglutarate aminotransferase (EC 2.6.1.52), encoded by mmp0391.

Glutathione: Biosynthesis and gamma-Glutamyl Cycle
- H2O + GSH -> L-Glutamate + Cys-Gly in the cytosol. glutathione hydralase (periplasmic) (EC 2.3.2.2, 3.4.11.4), no gene assigned.

Chorismate Synthesis; Phenylalanine Synthesis
- Chorismate -> Prephenate in the cytosol. Chorismate pyruvatemutase (EC 5.4.99.5), no gene assigned.

CO2 Uptake, Carboxysome
- CO2 + H2O -> H + H2CO3 in the cytosol. Carbonic acid hydro-lyase (EC 4.2.1.1), encoded by mmp1299 or mmp0049.

LOS Core Oligosaccharide Biosynthesis
- H2O + D-Glycero-D-manno-heptose1-7-bisphosphate -> H + Phosphate + D-Glycero-D-manno-heptose1-phosphate in the cytosol. D-glycero-D-manno-heptose 1,7-bisphosphate phosphatase (EC 3.1.-.-), encoded by mmp0359 and mmp1170 and mmp0590.

Threonine Degradation; Glycine Biosynthesis
- L-Threonine + NAD -> H + NADH + L-2-Amino-acetoacetate in the cytosol. L-Threonine:NAD+ oxidoreductase (EC 1.1.1.103), no gene assigned.
- L-Threonine -> Glycine + Acetaldehyde in the cytosol. L-Threonine acetaldehyde-lyase (EC 4.1.2.5), no gene assigned.

Inorganic Sulfur Assimilation
- H2O + Adenosine_3-5-bisphosphate -> H + Phosphate + AMP in the cytosol. Adenosine 3',5'-bisphosphate 3'(2')-phosphohydrolase (EC 3.1.3.7), no gene assigned.

Glycine and Serine Utilization; Threonine Degradation; Glycine Biosynthesis
- CoA + L-2-Amino-acetoacetate -> Acetyl-CoA + Glycine in the cytosol. Succinyl-CoA:glycine C-succinyl-transferase(decarboxylating) (EC 2.3.1.29, 2.3.1.37), encoded by mmp1574.

KDO2-Lipid A Biosynthesis
- UDP-N-acetylglucosamine + HMA -> ACP + UDP-3-O-beta-hydroxymyristoyl-N-acetylglucosamine in the cytosol. (R)-3-Hydroxytetradecanoly-[acyl-carrier-protein]:UDP-N-acetyl- (EC 2.3.1.129), encoded by mmp0350.
- D-Ribulose5-phosphate -> D-Arabinose5-phosphate in the cytosol. D-Arabinose-5-phosphate ketol-isomerase (EC 5.3.1.13), encoded by mmp1016.

Polyamine Metabolism; Arginine and Ornithine Degradation
- H + Ornithine -> CO2 + Putrescine in the cytosol. L-Ornithine carboxy-lyase (EC 4.1.1.17), no gene assigned.

Glutathione: Redox Cycle
- H + NADPH + Oxidized_glutathione -> NADP + 2 GSH in the cytosol. glutathione:NADP+ oxidoreductase (EC 1.6.4.2, 1.8.1.7), encoded by mmp1332.

LOS core oligosaccharide biosynthesis
- UDP-glucose + inner_core_oligosaccharide_lipid_A -> UDP + glucosyl-inner_core_oligosaccharide_lipid_A in the cytosol. glucosyltransferase I (LPS core synthesis) (EC 2.4.1.-), encoded by mmp1293.

Triacylglycerol Metabolism
- H + Octadecanoate (n-C18:0) + 2-octadecanoyl-sn-glycerol_3-phosphate -> H2O + 1_2-dioctadecanoyl-sn-glycerol_3-phosphate in the cytosol. Phospholipase A1 (phosphatidate, n-C18:0) (periplasm) (EC 3.1.1.32), encoded by mmp0276.

Coenzyme B12 Biosynthesis; Heme and Siroheme Biosynthesis
- Adenosylcobinamide-GDP + alpha-Ribazole -> GMP + Calomide in the cytosol. Adenosylcobalamin 5'-phosphate synthase (EC 2.7.8.26), encoded by mmp0938.

Threonine Degradation; Arginine and Ornithine Degradation
- Ornithine -> H + NH3 + L-Proline in the cytosol. L-Ornithine ammonia-lyase(cyclizing) (EC 4.3.1.12), no gene assigned.

Glutathione Biosynthesis
- ATP + L-Glutamate + L-Cysteine -> H + Phosphate + ADP + gamma-Glutamylcysteine in the cytosol. L-Glutamate:L-cysteine gamma-ligase (ADP-forming) (EC 6.3.2.2), encoded by mmp0437.
- ATP + Glycine + gamma-Glutamylcysteine -> H + Phosphate + ADP + GSH in the cytosol. gamma-L-Glutamyl-L-cysteine:glycine ligase (ADP-forming) (EC 6.3.2.3), encoded by mmp1600.

Pyruvate Metabolism I: Anaplerotic Reactions, PEP
- ATP + H2CO3 + Pyruvate -> H + Phosphate + Oxaloacetate + ADP in the cytosol. Pyruvate:carbon-dioxide ligase (ADP-forming) (EC 6.4.1.1), encoded by mmp0340 and mmp0341.

Cysteine Biosynthesis
- Reduced thioredoxin + APS -> Oxidized thioredoxin + Sulfite + AMP in the cytosol. APSPTi (EC 1.8.4.10), encoded by mmp1681.

Formate Hydrogenase
- CoA + Pyruvate -> Acetyl-CoA + Formate in the cytosol. Acetyl-CoA:formate C-acetyltransferase (EC 2.3.1.54), encoded by mmp0580.

Glycolysis
- ADP + (2R,3S,4R,5R)-2,3,4,5,6-pentahydroxyhexanal <-> D-glucose-6-phosphate + AMP in the cytosol. ADP:D-glucose 6-phosphotransferase (EC 2.7.1.147), encoded by mmp1296.
- ADP + D-fructose-6-phosphate <-> D-fructose-1_6-bisphosphate + AMP in the cytosol. ADP:D-fructose-6-phosphate 1-phosphotransferase (EC 2.7.1.146), encoded by mmp1296.

Arginine and Ornithine Degradation
- H + L-Arginine -> CO2 + Agmatine in the cytosol. Arginine carboxy-lyase (EC 4.1.1.19), encoded by mmp1582.

Tryptophan Catabolism; Pyruvate Metabolism II: Acetyl-CoA, Acetogenesis from Pyruvate
- CoA + NAD + Acetaldehyde <-> H + Acetyl-CoA + NADH in the cytosol. acetaldehyde:NAD+ oxidoreductase (CoA-acetylating) (EC 1.2.1.10), encoded by mmp1423.

Sulfur Assimilation
- 3 H2O + NAD + H2S -> 2 H + Sulfite + NADH + 2 H2 in the cytosol. Dsr-LP, no gene assigned.

Glycolate, Glyoxylate Interconversions
- H2O + NAD + Glycolaldehyde <-> 2 H + NADH + Glycolate in the cytosol. glycolaldehyde:NAD+ oxidoreductase (EC 1.2.1.21), no gene assigned.
- NAD + Glycolate <-> H + NADH + Glyoxalate in the cytosol. Glycolate:NAD+ oxidoreductase (EC 1.1.1.26, 1.1.1.29), no gene assigned.

Serine-Glyoxylate Cycle
- L-Alanine + Glyoxalate <-> Glycine + Pyruvate in the cytosol. L-Alanine:glyoxylate aminotransferase (EC 2.6.1.44), no gene assigned.